Glycolysis / Gluconeogenesis in Niallia circulans
Subsystem of Bacillus_SEED_model (itsamit/GCM), a genome-scale metabolic model of Niallia circulans. It holds 23 reactions and 49 genes.
The model file names no subsystems; reactions are grouped by the subsystem or pathway that their identifiers have in BiGG, VMH, KEGG or MetaCyc, so a group may be only a fragment of its pathway.

1. ITP oxaloacetate carboxy lyase adding ITP phosphoenolpyruvate forming, EC 4.1.1.32
   Oxaloacetate + ITP <-> CO2 + Phosphoenolpyruvate + IDP  (cytosol_0)
   Genes: fig|6666666.1052199.peg.1389

2. ATP pyruvate 2 O phosphotransferase, EC 2.7.1.40
   ATP + Pyruvate <-> ADP + Phosphoenolpyruvate + H+  (cytosol_0)
   Genes: fig|6666666.1052199.peg.4873

3. 2 phospho D glycerate hydro lyase phosphoenolpyruvate forming, EC 4.2.1.11
   2-Phospho-D-glycerate <-> H2O + Phosphoenolpyruvate  (cytosol_0)
   Genes: fig|6666666.1052199.peg.4525 or fig|6666666.1052199.peg.5166

4. Salicin 6-phosphate glucohydrolase, EC 3.2.1.86
   H2O + Salicin-6P -> beta-D-Glucose + Saligenin  (cytosol_0)
   Genes: fig|6666666.1052199.peg.3640 or fig|6666666.1052199.peg.1750 or fig|6666666.1052199.peg.2317 or fig|6666666.1052199.peg.2382 or fig|6666666.1052199.peg.2306 or fig|6666666.1052199.peg.3820 or fig|6666666.1052199.peg.2225 or fig|6666666.1052199.peg.2768 or fig|6666666.1052199.peg.27 or fig|6666666.1052199.peg.3495 or fig|6666666.1052199.peg.4254 or fig|6666666.1052199.peg.3628 or fig|6666666.1052199.peg.4134 or fig|6666666.1052199.peg.4134 or fig|6666666.1052199.peg.4254 or fig|6666666.1052199.peg.3495 or fig|6666666.1052199.peg.3628 or fig|6666666.1052199.peg.27 or fig|6666666.1052199.peg.2225 or fig|6666666.1052199.peg.3820 or fig|6666666.1052199.peg.2768 or fig|6666666.1052199.peg.2306 or fig|6666666.1052199.peg.2382 or fig|6666666.1052199.peg.1750 or fig|6666666.1052199.peg.3640 or fig|6666666.1052199.peg.2317

5. beta-D-Glucose 6-phosphate ketol-isomerase, EC 5.3.1.9
   beta-D-Glucose <-> D-fructose-6-phosphate  (cytosol_0)
   Genes: fig|6666666.1052199.peg.4737

6. ATP beta D glucose 6 phosphotransferase, EC 2.7.1.1, 2.7.1.2
   ATP + beta-D-Glucose <-> ADP + H+ + beta-D-Glucose  (cytosol_0)
   Genes: fig|6666666.1052199.peg.5355

7. alpha-D-Glucose 6-phosphate ketol-isomerase, EC 5.1.3.15, 5.3.1.9
   D-glucose-6-phosphate <-> beta-D-Glucose  (cytosol_0)
   Genes: fig|6666666.1052199.peg.4737

8. GTP oxaloacetate carboxy lyase adding GTPphosphoenolpyruvate forming, EC 4.1.1.32
   Oxaloacetate + GTP -> CO2 + GDP + Phosphoenolpyruvate  (cytosol_0)
   Genes: fig|6666666.1052199.peg.1389

9. (S)-Lactate:NAD+ oxidoreductase, EC 1.1.1.27
   NAD + L-Lactate <-> NADH + Pyruvate + H+  (cytosol_0)
   Genes: fig|6666666.1052199.peg.688 or fig|6666666.1052199.peg.3574 or fig|6666666.1052199.peg.688 or fig|6666666.1052199.peg.3574

10. pyruvate thiamin diphosphate acetaldehydetransferase decarboxylating, EC 1.2.4.1, 2.2.1.6, 4.1.1.1
   Pyruvate + TPP + H+ -> CO2 + 2-Hydroxyethyl-ThPP  (cytosol_0)
   Genes: ((fig|6666666.1052199.peg.5060 or fig|6666666.1052199.peg.2252) and fig|6666666.1052199.peg.5059) or (fig|6666666.1052199.peg.1484 and fig|6666666.1052199.peg.1483)

11. 2-(alpha-Hydroxyethyl)thiamine diphosphate:lipoamide, EC 1.2.4.1
   Lipoamide + 2-Hydroxyethyl-ThPP <-> TPP + S-Acetyldihydrolipoamide  (cytosol_0)
   Genes: fig|6666666.1052199.peg.1484 and fig|6666666.1052199.peg.1483

12. acetyl-CoA:enzyme N6-(dihydrolipoyl)lysine S-acetyltransferase, EC 2.3.1.12
   Acetyl-CoA + Dihydrolipoamide <-> CoA + S-Acetyldihydrolipoamide  (cytosol_0)
   Genes: fig|6666666.1052199.peg.1482 or fig|6666666.1052199.peg.1011

13. D-Glucose-1-phosphate:D-glucose-1-phosphate 6-phosphotransferase, EC 2.7.1.41
   2 H+ + 2 Glucose-1-phosphate <-> D-Glucose + alpha-D-glucose-1,6-biphosphate  (cytosol_0)
   Genes: fig|6666666.1052199.peg.4669 or fig|6666666.1052199.peg.4006

14. D glucose 1 epimerase, EC 5.1.3.3
   D-Glucose <-> beta-D-Glucose  (cytosol_0)
   Genes: fig|6666666.1052199.peg.1612

15. Arbutin 6-phosphate glucohydrolase, EC 3.2.1.86
   H2O + Arbutin-6P -> Quinol + beta-D-Glucose  (cytosol_0)
   Genes: fig|6666666.1052199.peg.2768 or fig|6666666.1052199.peg.3820 or fig|6666666.1052199.peg.2225 or fig|6666666.1052199.peg.27 or fig|6666666.1052199.peg.3628 or fig|6666666.1052199.peg.4254 or fig|6666666.1052199.peg.3495 or fig|6666666.1052199.peg.4134 or fig|6666666.1052199.peg.2317 or fig|6666666.1052199.peg.3640 or fig|6666666.1052199.peg.1750 or fig|6666666.1052199.peg.2306 or fig|6666666.1052199.peg.2382 or fig|6666666.1052199.peg.27 or fig|6666666.1052199.peg.2768 or fig|6666666.1052199.peg.2225 or fig|6666666.1052199.peg.3820 or fig|6666666.1052199.peg.4134 or fig|6666666.1052199.peg.3495 or fig|6666666.1052199.peg.4254 or fig|6666666.1052199.peg.3628 or fig|6666666.1052199.peg.3640 or fig|6666666.1052199.peg.1750 or fig|6666666.1052199.peg.2317 or fig|6666666.1052199.peg.2382 or fig|6666666.1052199.peg.2306

16. 2-Phospho-D-glycerate 2,3-phosphomutase, EC 5.4.2.1, 5.4.2.11, 5.4.2.12
   2-Phospho-D-glycerate <-> 3-Phosphoglycerate  (cytosol_0)
   Genes: fig|6666666.1052199.peg.1247 or fig|6666666.1052199.peg.4524

17. ATP:3-phospho-D-glycerate 1-phosphotransferase, EC 2.7.2.3
   ATP + 3-Phosphoglycerate <-> ADP + 1,3-Bisphospho-D-glycerate  (cytosol_0)
   Genes: fig|6666666.1052199.peg.4522

18. D-Glyceraldehyde-3-phosphate:NAD+ oxidoreductase(phosphorylating), EC 1.2.1.12, 1.2.1.59
   NAD + Phosphate + Glyceraldehyde3-phosphate <-> NADH + H+ + 1,3-Bisphospho-D-glycerate  (cytosol_0)
   Genes: fig|6666666.1052199.peg.666 or fig|6666666.1052199.peg.4088 or fig|6666666.1052199.peg.4521

19. D-Glyceraldehyde-3-phosphate:NADP+ oxidoreductase(phosphorylating), EC 1.2.1.13, 1.2.1.59
   NADPH + H+ + 1,3-Bisphospho-D-glycerate -> NADP + Phosphate + Glyceraldehyde3-phosphate  (cytosol_0)
   Genes: fig|6666666.1052199.peg.4330 or fig|6666666.1052199.peg.3111

20. D glyceraldehyde 3 phosphate aldose ketose isomerase, EC 5.3.1.1
   Glyceraldehyde3-phosphate <-> Glycerone-phosphate  (cytosol_0)
   Genes: fig|6666666.1052199.peg.4523

21. Ethanol:NAD+ oxidoreductase, EC 1.1.1.1, 1.1.1.71
   NAD + Ethanol <-> NADH + H+ + Acetaldehyde  (cytosol_0)
   Genes: fig|6666666.1052199.peg.1842 or fig|6666666.1052199.peg.3109 or fig|6666666.1052199.peg.4486 or fig|6666666.1052199.peg.1842 or fig|6666666.1052199.peg.3109 or fig|6666666.1052199.peg.4486

22. Acetaldehyde:NAD+ oxidoreductase, EC 1.2.1.3, 1.2.1.5
   H2O + NAD + Acetaldehyde -> NADH + Acetate + 2 H+  (cytosol_0)
   Genes: fig|6666666.1052199.peg.4576 or fig|6666666.1052199.peg.4071 or fig|6666666.1052199.peg.4539

23. alpha-D-Glucose 1-phosphate 1,6-phosphomutase, EC 5.4.2.2, 5.4.2.5
   Glucose-1-phosphate <-> D-glucose-6-phosphate  (cytosol_0)
   Genes: fig|6666666.1052199.peg.4340 or fig|6666666.1052199.peg.3585 or fig|6666666.1052199.peg.2605

Genes: fig|6666666.1052199.peg.1484, fig|6666666.1052199.peg.1483, fig|6666666.1052199.peg.1389, fig|6666666.1052199.peg.4873, fig|6666666.1052199.peg.3640, fig|6666666.1052199.peg.1750, fig|6666666.1052199.peg.2317, fig|6666666.1052199.peg.2382, fig|6666666.1052199.peg.2306, fig|6666666.1052199.peg.3820, fig|6666666.1052199.peg.2225, fig|6666666.1052199.peg.2768, fig|6666666.1052199.peg.27, fig|6666666.1052199.peg.3495, fig|6666666.1052199.peg.4254, fig|6666666.1052199.peg.3628, fig|6666666.1052199.peg.4134, fig|6666666.1052199.peg.666, fig|6666666.1052199.peg.4088, fig|6666666.1052199.peg.4521, fig|6666666.1052199.peg.4576, fig|6666666.1052199.peg.4071, fig|6666666.1052199.peg.4539, fig|6666666.1052199.peg.4737, fig|6666666.1052199.peg.688, fig|6666666.1052199.peg.3574, fig|6666666.1052199.peg.4523, fig|6666666.1052199.peg.1482, fig|6666666.1052199.peg.1011, fig|6666666.1052199.peg.5355, fig|6666666.1052199.peg.4669, fig|6666666.1052199.peg.4006, fig|6666666.1052199.peg.4522, fig|6666666.1052199.peg.1247, fig|6666666.1052199.peg.4524, fig|6666666.1052199.peg.1842, fig|6666666.1052199.peg.3109, fig|6666666.1052199.peg.4486, fig|6666666.1052199.peg.5060, fig|6666666.1052199.peg.2252, fig|6666666.1052199.peg.5059, fig|6666666.1052199.peg.4525, fig|6666666.1052199.peg.5166, fig|6666666.1052199.peg.4330, fig|6666666.1052199.peg.3111, fig|6666666.1052199.peg.4340, fig|6666666.1052199.peg.3585, fig|6666666.1052199.peg.2605, fig|6666666.1052199.peg.1612